# De Novo Triacylglycerol Biosynthesis TG(14:0/14:1(9Z)/22:1(13Z)) (SMP0072701, PW073717)

Organism: Bos taurus
Category: Metabolic
Propagated by homology from PW017271

## Description
A triglyceride (TG, triacylglycerol, TAG, or triacylglyceride) is an ester derived from glycerol and three fatty acids. Triglycerides are the main constituents of body fat in humans and other animals, as well as vegetable fat. They are also present in the blood to enable the bidirectional transference of adipose fat and blood glucose from the liver, and are a major component of human skin oils (Wikipedia). De novo biosynthesis of triglycerides is also known as the phosphatidic acid pathway, and it is mainly associated with the liver and adipose tissue. All membrane-localized enzymes are coloured dark green in the image. First, dihydroxyacetone phosphate (or glycerone phosphate) from glycolysis is used by the cytosolic enzyme glycerol-3-phosphate dehydrogenase [NAD(+)] to synthesize sn-glycerol 3-phosphate. Second, the mitochondrial outer membrane enzyme glycerol-3-phosphate acyltransferase esterifies an acyl-group to the sn-1 position of sn-glycerol 3-phosphate to form 1-acyl-sn-glycerol 3-phosphate (lysophosphatidic acid or LPA). The next three steps are localized to the endoplasmic reticulum membrane. The enzyme 1-acyl-sn-glycerol-3-phosphate acyltransferase converts LPA into phosphatidic acid (1,2-diacyl-sn-glycerol 3-phosphate) by esterifying an acyl-group to the sn-2 position of the glycerol backbone. Next, magnesium-dependent phosphatidate phosphatase catalyzes the conversion of phosphatidic acid into diacylglycerol. Last, the enzyme diacylglycerol O-acyltransferase synthesizes triacylglycerol from diacylglycerol and a fatty acyl-CoA.

## Proteins
Glycerol-3-phosphate dehydrogenase [NAD(+)], cytoplasmic (GPD1, Q5EA88); Dihydroxyacetone phosphate acyltransferase (GNPAT, A4IF87); Lipin 1 (LPIN1, E1BPE8); Diacylglycerol O-acyltransferase 1 (DGAT1, Q8MK44); 1-acyl-sn-glycerol-3-phosphate acyltransferase alpha (AGPAT1, Q95JH2)

## Metabolites
Coenzyme A; DG(14:0/14:1(9Z)/0:0); Dihydroxyacetone phosphate; Erucoyl-CoA; Glycerol 3-phosphate; Hydrogen Ion; LPA(14:0/0:0); Myristoleoyl-CoA; NAD; NADH; PA(14:0/14:1(9Z)); Phosphate; TG(14:0/14:1(9Z)/22:1(13Z)); Tetradecanoyl-CoA; Water

## Reactions
1. NADH + Dihydroxyacetone phosphate + Hydrogen Ion => NAD + Glycerol 3-phosphate; catalysed by Glycerol-3-phosphate dehydrogenase [NAD(+)], cytoplasmic (GPD1)
2. Tetradecanoyl-CoA + Glycerol 3-phosphate => Coenzyme A + LPA(14:0/0:0); catalysed by Dihydroxyacetone phosphate acyltransferase (GNPAT)
3. Transport: LPA(14:0/0:0) [Mitochondrial Outer Membrane] => LPA(14:0/0:0) [Endoplasmic Reticulum Membrane]
4. LPA(14:0/0:0) + Myristoleoyl-CoA => Coenzyme A + PA(14:0/14:1(9Z)); catalysed by 1-acyl-sn-glycerol-3-phosphate acyltransferase alpha (AGPAT1)
5. PA(14:0/14:1(9Z)) + Water => DG(14:0/14:1(9Z)/0:0) + Phosphate; catalysed by Lipin 1 (LPIN1)
6. DG(14:0/14:1(9Z)/0:0) + Erucoyl-CoA => Coenzyme A + TG(14:0/14:1(9Z)/22:1(13Z)); catalysed by Diacylglycerol O-acyltransferase 1 (DGAT1)

## Linked pathways
Glycolysis via Dihydroxyacetone phosphate

## References
PMID 8944226